Carbon metabolism - Enterococcus faecium Aus0004
KEGG pathway efc01200
Organism: Enterococcus faecium Aus0004 (Prokaryotes > Bacteria > Bacilli > Enterococcus)
Genes are placed on KEGG's reference pathway by orthology. The organism may not use every step.
Class: Pathway map

Carbon metabolism is the most basic aspect of life. This map presents an overall view of central carbon metabolism, where the number of carbons is shown for each compound denoted by a circle, excluding a cofactor (CoA, CoM, THF, or THMPT) that is replaced by an asterisk. The map contains carbon utilization pathways of glycolysis (map00010), pentose phosphate pathway (map00030), and citrate cycle (map00020), and six known carbon fixation pathways (map00710 and map00720) as well as some pathways of methane metabolism (map00680). The six carbon fixation pathways are: (1) reductive pentose phosphate cycle (Calvin cycle) in plants and cyanobacteria that perform oxygenic photosynthesis, (2) reductive citrate cycle in photosynthetic green sulfur bacteria and some chemolithoautotrophs, (3) 3-hydroxypropionate bi-cycle in photosynthetic green nonsulfur bacteria, two variants of 4-hydroxybutyrate pathways in Crenarchaeota called (4) hydroxypropionate-hydroxybutyrate cycle and (5) dicarboxylate-hydroxybutyrate cycle, and (6) reductive acetyl-CoA pathway in methanogenic bacteria.

## Glycolysis (Embden-Meyerhof pathway), glucose => pyruvate (module M00001, complete in this genome)
1) alpha-D-Glucose => alpha-D-Glucose 6-phosphate. ATP + alpha-D-Glucose <=> ADP + alpha-D-Glucose 6-phosphate (R01786, EC 2.7.1.2). Catalysed by glucokinase: EFAU004_01749.
2) alpha-D-Glucose 6-phosphate <=> D-Fructose 6-phosphate (R13199, EC 5.3.1.9). Catalysed by glucose-6-phosphate isomerase: pgi (EFAU004_01783).
3) D-Fructose 6-phosphate => D-Fructose 1,6-bisphosphate. ATP + D-Fructose 6-phosphate <=> ADP + D-Fructose 1,6-bisphosphate (R00756, EC 2.7.1.11). Catalysed by 6-phosphofructokinase 1: pfkA (EFAU004_01292).
4) D-Fructose 1,6-bisphosphate <=> Glycerone phosphate + D-Glyceraldehyde 3-phosphate (R01068, EC 4.1.2.13). Catalysed by fructose-bisphosphate aldolase, class II: EFAU004_00358, fba (EFAU004_00695), EFAU004_00701.
5) Glycerone phosphate <=> D-Glyceraldehyde 3-phosphate. D-Glyceraldehyde 3-phosphate <=> Glycerone phosphate (R01015, EC 5.3.1.1). Catalysed by triosephosphate isomerase (TIM): tpiA (EFAU004_02074).
6) D-Glyceraldehyde 3-phosphate <=> 3-Phospho-D-glyceroyl phosphate. D-Glyceraldehyde 3-phosphate + Orthophosphate + NAD+ <=> 3-Phospho-D-glyceroyl phosphate + NADH + H+ (R01061, EC 1.2.1.12). Catalysed by glyceraldehyde 3-phosphate dehydrogenase (phosphorylating): EFAU004_01020, EFAU004_02076.
7) 3-Phospho-D-glyceroyl phosphate <=> 3-Phospho-D-glycerate. ATP + 3-Phospho-D-glycerate <=> ADP + 3-Phospho-D-glyceroyl phosphate (R01512, EC 2.7.2.3). Catalysed by phosphoglycerate kinase: pgk (EFAU004_02075).
8) 3-Phospho-D-glycerate <=> 2-Phospho-D-glycerate. 2-Phospho-D-glycerate <=> 3-Phospho-D-glycerate (R01518, EC 5.4.2.11). Catalysed by 2,3-bisphosphoglycerate-dependent phosphoglycerate mutase: gpmA (EFAU004_00087), EFAU004_01564.
9) 2-Phospho-D-glycerate <=> Phosphoenolpyruvate. 2-Phospho-D-glycerate <=> Phosphoenolpyruvate + H2O (R00658, EC 4.2.1.11). Catalysed by enolase 1/2/3: eno (EFAU004_02073).
10) Phosphoenolpyruvate => Pyruvate. ATP + Pyruvate <=> ADP + Phosphoenolpyruvate (R00200, EC 2.7.1.40). Catalysed by pyruvate kinase: pyk (EFAU004_01291).

## Pentose phosphate pathway, oxidative phase, glucose-6P => ribulose-5P (module M00006, complete in this genome)
1) beta-D-Glucose 6-phosphate => D-Glucono-1,5-lactone 6-phosphate. beta-D-Glucose 6-phosphate + NADP+ <=> D-Glucono-1,5-lactone 6-phosphate + NADPH + H+ (R02736, EC 1.1.1.363, 1.1.1.49). Catalysed by glucose-6-phosphate 1-dehydrogenase: zwf (EFAU004_00777). Alternatively: beta-D-Glucose 6-phosphate + NAD+ <=> D-Glucono-1,5-lactone 6-phosphate + NADH + H+ (R10907, EC 1.1.1.363). Catalysed by glucose-6-phosphate 1-dehydrogenase: zwf.
2) D-Glucono-1,5-lactone 6-phosphate => 6-Phospho-D-gluconate. D-Glucono-1,5-lactone 6-phosphate + H2O <=> 6-Phospho-D-gluconate (R02035, EC 3.1.1.31). Catalysed by 6-phosphogluconolactonase: EFAU004_02333.
3) 6-Phospho-D-gluconate => D-Ribulose 5-phosphate. 6-Phospho-D-gluconate + NADP+ <=> D-Ribulose 5-phosphate + CO2 + NADPH + H+ (R01528, EC 1.1.1.44). Catalysed by 6-phosphogluconate dehydrogenase: gnd (EFAU004_01287), gnd (EFAU004_01504). Alternatively: 6-Phospho-D-gluconate + NAD+ <=> D-Ribulose 5-phosphate + CO2 + NADH + H+ (R10221, EC 1.1.1.343). Catalysed by 6-phosphogluconate dehydrogenase: gnd.

## Pyruvate oxidation, pyruvate => acetyl-CoA (module M00307, complete in this genome)
1) Pyruvate + Thiamin diphosphate => 2-(alpha-Hydroxyethyl)thiamine diphosphate. Pyruvate + Thiamin diphosphate <=> 2-(alpha-Hydroxyethyl)thiamine diphosphate + CO2 (R00014, EC 1.2.4.1). Catalysed by pyruvate dehydrogenase E1 component subunit alpha: pdhA (EFAU004_01094); pyruvate dehydrogenase E1 component subunit beta: pdhB (EFAU004_01093).
2) 2-(alpha-Hydroxyethyl)thiamine diphosphate + Enzyme N6-(lipoyl)lysine <=> [Dihydrolipoyllysine-residue acetyltransferase] S-acetyldihydrolipoyllysine + Thiamin diphosphate (R03270, EC 1.2.4.1). Catalysed by pyruvate dehydrogenase E1 component subunit alpha: pdhA; pyruvate dehydrogenase E1 component subunit beta: pdhB.
3) [Dihydrolipoyllysine-residue acetyltransferase] S-acetyldihydrolipoyllysine => Acetyl-CoA + Enzyme N6-(dihydrolipoyl)lysine. Acetyl-CoA + Enzyme N6-(dihydrolipoyl)lysine <=> CoA + [Dihydrolipoyllysine-residue acetyltransferase] S-acetyldihydrolipoyllysine (R02569, EC 2.3.1.12). Catalysed by pyruvate dehydrogenase E2 component (dihydrolipoyllysine-residue acetyltransferase): EFAU004_01092.
* Alternative to steps 1-3: Pyruvate => Acetyl-CoA. Pyruvate + CoA + NAD+ <=> Acetyl-CoA + CO2 + NADH + H+ (R00209, EC 1.2.1.104). Catalysed by pyruvate dehydrogenase E1 component subunit alpha: pdhA; pyruvate dehydrogenase E1 component subunit beta: pdhB; dihydrolipoyl dehydrogenase: pdhD (EFAU004_01091); pyruvate dehydrogenase E2 component (dihydrolipoyllysine-residue acetyltransferase): EFAU004_01092. Alternatively: 2 Reduced ferredoxin + Acetyl-CoA + CO2 + 2 H+ <=> 2 Oxidized ferredoxin + Pyruvate + CoA (R01196, EC 1.2.7.1). Catalysed by pyruvate-ferredoxin/flavodoxin oxidoreductase: nifJ (EFAU004_01675). Alternatively: Pyruvate + CoA + Oxidized flavodoxin <=> Acetyl-CoA + CO2 + Reduced flavodoxin (R10866, EC 1.2.8.1). Catalysed by pyruvate-ferredoxin/flavodoxin oxidoreductase: nifJ.
4) Enzyme N6-(dihydrolipoyl)lysine => Enzyme N6-(lipoyl)lysine. Enzyme N6-(dihydrolipoyl)lysine + NAD+ <=> Enzyme N6-(lipoyl)lysine + NADH + H+ (R07618, EC 1.8.1.4). Catalysed by dihydrolipoyl dehydrogenase: pdhD.

## Cysteine biosynthesis, serine => cysteine (module M00021, complete in this genome)
1) L-Serine => O-Acetyl-L-serine. L-Serine + Acetyl-CoA <=> O-Acetyl-L-serine + CoA (R00586, EC 2.3.1.30). Catalysed by serine O-acetyltransferase: cysE (EFAU004_02656).
2) O-Acetyl-L-serine + Hydrogen sulfide => L-Cysteine. O-Acetyl-L-serine + Hydrogen sulfide <=> L-Cysteine + Acetate (R00897, EC 2.5.1.47). Catalysed by cysteine synthase: cysM (EFAU004_00464), EFAU004_01006.

## Phosphate acetyltransferase-acetate kinase pathway, acetyl-CoA => acetate (module M00579, complete in this genome)
1) Acetyl-CoA <=> Acetyl phosphate. Acetyl-CoA + Orthophosphate <=> CoA + Acetyl phosphate (R00230, EC 2.3.1.8). Catalysed by phosphate acetyltransferase: pta (EFAU004_00652).
2) Acetyl phosphate <=> Acetate. ATP + Acetate <=> ADP + Acetyl phosphate (R00315, EC 2.7.2.1). Catalysed by acetate kinase: ackA (EFAU004_02510).

## Pentose phosphate pathway (Pentose phosphate cycle) (module M00004, partly present)
1) beta-D-Glucose 6-phosphate => D-Glucono-1,5-lactone 6-phosphate. Reaction R02736 (zwf), as in step 1 of module M00006. Alternatively: Reaction R10907 (zwf), as in step 1 of module M00006.
2) D-Glucono-1,5-lactone 6-phosphate => 6-Phospho-D-gluconate. Reaction R02035 (EFAU004_02333), as in step 2 of module M00006.
3) 6-Phospho-D-gluconate => D-Ribulose 5-phosphate. Reaction R01528 (gnd), as in step 3 of module M00006. Alternatively: Reaction R10221 (gnd), as in step 3 of module M00006.
4) D-Ribulose 5-phosphate <=> D-Xylulose 5-phosphate (R01529, EC 5.1.3.1). Catalysed by ribulose-phosphate 3-epimerase: EFAU004_02616.
5) From the product of step 3: D-Ribulose 5-phosphate <=> D-Ribose 5-phosphate. D-Ribose 5-phosphate <=> D-Ribulose 5-phosphate (R01056, EC 5.3.1.6). Catalysed by ribose 5-phosphate isomerase A: rpiA (EFAU004_00089).
6) D-Ribose 5-phosphate + D-Xylulose 5-phosphate <=> Sedoheptulose 7-phosphate + D-Glyceraldehyde 3-phosphate. Sedoheptulose 7-phosphate + D-Glyceraldehyde 3-phosphate <=> D-Ribose 5-phosphate + D-Xylulose 5-phosphate (R01641, EC 2.2.1.1). Catalysed by transketolase: tkt (EFAU004_01009).
7) Sedoheptulose 7-phosphate + D-Glyceraldehyde 3-phosphate <=> D-Erythrose 4-phosphate + D-Fructose 6-phosphate. Reaction R08575. No gene is listed for this step.
8) D-Erythrose 4-phosphate + D-Xylulose 5-phosphate <=> D-Fructose 6-phosphate + D-Glyceraldehyde 3-phosphate. D-Fructose 6-phosphate + D-Glyceraldehyde 3-phosphate <=> D-Erythrose 4-phosphate + D-Xylulose 5-phosphate (R01067, EC 2.2.1.1). Catalysed by transketolase: tkt.
9) D-Fructose 6-phosphate <=> alpha-D-Glucose 6-phosphate. Reaction R13199 (pgi), as in step 2 of module M00001.
10) alpha-D-Glucose 6-phosphate <=> beta-D-Glucose 6-phosphate (R02739, EC 5.3.1.9). Catalysed by glucose-6-phosphate isomerase: pgi.

## Semi-phosphorylative Entner-Doudoroff pathway, gluconate => glycerate-3P (module M00308, partly present)
1) D-Gluconic acid => 2-Dehydro-3-deoxy-D-gluconate. Reaction R01538. No gene is listed for this step.
2) 2-Dehydro-3-deoxy-D-gluconate => 2-Dehydro-3-deoxy-6-phospho-D-gluconate. ATP + 2-Dehydro-3-deoxy-D-gluconate <=> ADP + 2-Dehydro-3-deoxy-6-phospho-D-gluconate (R01541, EC 2.7.1.45). Catalysed by 2-dehydro-3-deoxygluconokinase: EFAU004_00254, EFAU004_01962.
3) 2-Dehydro-3-deoxy-6-phospho-D-gluconate <=> D-Glyceraldehyde 3-phosphate + Pyruvate (R05605, EC 4.1.2.14). Catalysed by 2-dehydro-3-deoxyphosphogluconate aldolase / (4S)-4-hydroxy-2-oxoglutarate aldolase: EFAU004_00253.
4) D-Glyceraldehyde 3-phosphate <=> 3-Phospho-D-glyceroyl phosphate. Reaction R01061 (EFAU004_01020, EFAU004_02076), as in step 6 of module M00001.
5) 3-Phospho-D-glyceroyl phosphate <=> 3-Phospho-D-glycerate. Reaction R01512 (pgk), as in step 7 of module M00001.

## Further reactions
* Acetyl-CoA => Malonyl-CoA. ATP + Acetyl-CoA + HCO3- <=> ADP + Orthophosphate + Malonyl-CoA (R00742, EC 6.4.1.2). Catalysed by acetyl-CoA carboxylase, biotin carboxylase subunit: EFAU004_01317; acetyl-CoA carboxylase carboxyl transferase subunit alpha: accA (EFAU004_01315); acetyl-CoA carboxylase carboxyl transferase subunit beta: accD (EFAU004_01316); acetyl-CoA carboxylase biotin carboxyl carrier protein: EFAU004_01319.
* (R)-3-Hydroxybutanoyl-CoA <=> Crotonoyl-CoA. (R)-3-Hydroxybutanoyl-CoA <=> Crotonoyl-CoA + H2O (R03027, EC 4.2.1.55). Catalysed by 3-hydroxybutyryl-CoA dehydratase: EFAU004_01552.
* D-Erythrose 4-phosphate + Glycerone phosphate => Sedoheptulose 1,7-bisphosphate. Sedoheptulose 1,7-bisphosphate <=> Glycerone phosphate + D-Erythrose 4-phosphate (R01829, EC 4.1.2.13). Catalysed by fructose-bisphosphate aldolase, class II: EFAU004_00358, fba, EFAU004_00701.
* Pyruvate => Oxaloacetate. ATP + Pyruvate + HCO3- <=> ADP + Orthophosphate + Oxaloacetate (R00344, EC 6.4.1.1). Catalysed by pyruvate carboxylase: EFAU004_01084.
* Glycine => L-Serine. 5,10-Methylenetetrahydrofolate + Glycine + H2O <=> Tetrahydrofolate + L-Serine (R00945, EC 2.1.2.1). Catalysed by glycine hydroxymethyltransferase: glyA (EFAU004_02299).
* Glycine => Ammonia. Glycine + Tetrahydrofolate + NAD+ <=> 5,10-Methylenetetrahydrofolate + Ammonia + CO2 + NADH + H+ (R01221, EC 1.4.1.27). Catalysed by dihydrolipoyl dehydrogenase: pdhD; glycine cleavage system H protein: EFAU004_00556.
* Formate + Tetrahydrofolate => 10-Formyltetrahydrofolate. Tetrahydrofolate + Formate + ATP <=> ADP + Orthophosphate + 10-Formyltetrahydrofolate (R00943, EC 6.3.4.3). Catalysed by formate--tetrahydrofolate ligase: fhs2 (EFAU004_00976).
* 10-Formyltetrahydrofolate => 5,10-Methenyltetrahydrofolate. 5,10-Methenyltetrahydrofolate + H2O <=> 10-Formyltetrahydrofolate + H+ (R01655, EC 3.5.4.9). Catalysed by methylenetetrahydrofolate dehydrogenase (NADP+) / methenyltetrahydrofolate cyclohydrolase: folD (EFAU004_00752).
* 5,10-Methenyltetrahydrofolate => 5,10-Methylenetetrahydrofolate. 5,10-Methylenetetrahydrofolate + NADP+ <=> 5,10-Methenyltetrahydrofolate + NADPH (R01220, EC 1.5.1.5). Catalysed by methylenetetrahydrofolate dehydrogenase (NADP+) / methenyltetrahydrofolate cyclohydrolase: folD.
* Oxaloacetate => Phosphoenolpyruvate. ATP + Oxaloacetate <=> ADP + Phosphoenolpyruvate + CO2 (R00341, EC 4.1.1.49). Catalysed by phosphoenolpyruvate carboxykinase (ATP): EFAU004_00495.
* Dihydrolipoylprotein => Lipoylprotein. Dihydrolipoylprotein + NAD+ <=> Lipoylprotein + NADH + H+ (R03815, EC 1.8.1.4). Catalysed by dihydrolipoyl dehydrogenase: pdhD.
* 3-Phospho-D-glycerate => 3-Phosphonooxypyruvate. 3-Phospho-D-glycerate + NAD+ <=> 3-Phosphonooxypyruvate + NADH + H+ (R01513, EC 1.1.1.95). Catalysed by D-3-phosphoglycerate dehydrogenase / 2-oxoglutarate reductase: EFAU004_02338.
* D-Ribose 5-phosphate <=> 5-Phospho-alpha-D-ribose 1-diphosphate. ATP + D-Ribose 5-phosphate <=> AMP + 5-Phospho-alpha-D-ribose 1-diphosphate (R01049, EC 2.7.6.1). Catalysed by ribose-phosphate pyrophosphokinase: prs2 (EFAU004_00537), prs1 (EFAU004_02632).
* 2-Oxoglutarate => Succinyl-CoA. 2-Oxoglutarate + CoA + NAD+ <=> Succinyl-CoA + CO2 + NADH + H+ (R08549, EC 1.2.1.105). Catalysed by dihydrolipoyl dehydrogenase: pdhD.
* alpha-D-Glucose 6-phosphate <=> beta-D-Fructose 6-phosphate (R02740, EC 5.3.1.9). Catalysed by glucose-6-phosphate isomerase: pgi.
* L-Serine => Ammonia + Pyruvate. L-Serine <=> Pyruvate + Ammonia (R00220, EC 4.3.1.17). Catalysed by L-serine dehydratase: EFAU004_02453, EFAU004_02454.
* Ammonia => Carbamoyl phosphate. ATP + Ammonia + HCO3- <=> ADP + Carbamoyl phosphate + H2O (R00150, EC 2.7.2.2). Catalysed by carbamate kinase: arcC (EFAU004_01734).
* D-Gluconic acid => 6-Phospho-D-gluconate. ATP + D-Gluconic acid <=> ADP + 6-Phospho-D-gluconate (R01737, EC 2.7.1.12). Catalysed by gluconokinase: EFAU004_02817.
* Formaldehyde => Formate. S-(Hydroxymethyl)glutathione + NAD+ <=> S-Formylglutathione + NADH + H+ (R06983, EC 1.1.1.284). Catalysed by S-(hydroxymethyl)glutathione dehydrogenase / alcohol dehydrogenase: EFAU004_00331.
* Links beta-D-Glucose and D-Glucono-1,5-lactone. beta-D-Glucose + NAD+ <=> D-Glucono-1,5-lactone + NADH + H+ (R01520, EC 1.1.1.47). Catalysed by glucose 1-dehydrogenase: gdh (EFAU004_01709).
* Links beta-D-Glucose and D-Glucono-1,5-lactone. beta-D-Glucose + NADP+ <=> D-Glucono-1,5-lactone + NADPH + H+ (R01521, EC 1.1.1.47). Catalysed by glucose 1-dehydrogenase: gdh.

## Modules complete in this genome
* Cysteine biosynthesis, serine => cysteine (M00021)
* Glycolysis, core module involving three-carbon compounds (M00002)
* PRPP biosynthesis, ribose-5P => PRPP (M00005)
* Pentose phosphate pathway, oxidative phase, glucose-6P => ribulose-5P (M00006)
* Glycolysis (Embden-Meyerhof pathway), glucose => pyruvate (M00001)
* Phosphate acetyltransferase-acetate kinase pathway, acetyl-CoA => acetate (M00579)
* Pyruvate oxidation, pyruvate => acetyl-CoA (M00307)
